One subsystem of AGORA2 Salmonella enterica subsp enterica serovar Montevideo str 4441 H, a genome-scale metabolic model of Salmonella enterica subsp enterica serovar Montevideo str 4441 H, version 2.01: 20 reactions and 33 genes.

- 3,4-Dihydroxymandelaldehyde + H+ + NADH ⇌ 3,4-Dihydroxyphenylethyleneglycol + NAD+ in the cytosol. 3, 4-Dihydroxyphenylethyleneglycol:NAD+ Oxidoreductase (EC 1.1.1.1), encoded by SEEM41H_RS09035 or SEEM41H_RS09700 or WP_000152558.1 or SEEM41H_RS10655 or WP_000645184.1.
- 3-Hydroxyphenylacetate + H+ + NADH + O2 → (3,4-dihydroxyphenyl)acetate + H2O + NAD+ in the cytosol. 3-Hydroxyphenylacetate,NADH:oxygen oxidoreductase (3-hydroxylating) (EC 1.14.13.3), encoded by SEEM41H_RS00280.
- (3,4-dihydroxyphenyl)acetate + O2 → 5-Carboxymethyl-2-hydroxymuconate semialdehyde + H+ in the cytosol. 3,4-dihydroxyphenylacetate 2,3-dioxygenase (EC 1.13.11.15), encoded by (WP_000516978.1 or SEEM41H_RS00300) or (SEEM41H_RS00300 or WP_000516978.1).
- 5-Carboxymethyl-2-hydroxymuconate semialdehyde + H2O + NAD+ → 5-Carboxymethyl-2-hydroxymuconate + 2 H+ + NADH in the cytosol. 4 carboxy 2 hydroxymuconate 6 semialdehyde dehydrogenase (EC 1.1.1.312), encoded by SEEM41H_RS00295 or WP_000723524.1.
- 5-Carboxymethyl-2-hydroxymuconate ⇌ 5-Carboxy-2-oxohept-3-enedioate in the cytosol. 5 carboxymethyl 2 hydroxymuconate delta isomerase (EC 5.3.3.10), encoded by SEEM41H_RS00305.
- 5-Carboxy-2-oxohept-3-enedioate + H+ → 2-Hydroxyhepta-2-4-dienedioate + CO2 in the cytosol. 5 carboxy 2 oxohept 3 enedioate decarboxylation (EC 4.1.1.68), encoded by SEEM41H_RS00290.
- 2-Hydroxyhepta-2-4-dienedioate ⇌ 2-Oxohept-3-ene-1,7-dioate in the cytosol. 2-hydroxyhepta-2,4-diene-1,7-dioate isomerase (EC 4.1.1.68), encoded by WP_000679210.1 or SEEM41H_RS00290.
- 2-Oxohept-3-ene-1,7-dioate + H2O → 2,4-Dihydroxyhept-2-enedioate in the cytosol. 2-oxo-hept-3-ene-1,7-dioate hydratase (EC 4.2.1.-), encoded by SEEM41H_RS00310 or WP_000884795.1.
- 2,4-Dihydroxyhept-2-enedioate → Pyruvate + Succinic semialdehyde in the cytosol. 2,4-dihydroxyhept-2-ene-1,7-dioic acid aldolase (EC 4.1.2.52), encoded by SEEM41H_RS00315 or WP_000785060.1.
- 2,5-dihydroxybenzoate + O2 ⇌ H+ + Maleylpyruvate in the cytosol. Gentisate:oxygen 1,2-oxidoreductase (decyclizing), encoded by SEEM41H_RS01680 or WP_001289856.1.
- Maleylpyruvate ⇌ 3-Fumarylpyruvate in the cytosol. 3-Maleylpyruvate cis-trans-isomerase, encoded by WP_000861341.1 or WP_000969427.1.
- L-Arogenate + NAD+ ⇌ CO2 + NADH + L-tyrosine in the cytosol. Arogenate dehydrogenase (NAD+) (EC 1.3.1.43), encoded by 766761.3.4185_10_23.peg.
- S-Adenosyl-L-methionine + NADPH + L-tyrosine ⇌ 5-Deoxyadenosine + H+ + Iminoglycine + L-methionine + NADP+ + p-Cresol in the cytosol. 2-iminoacetate synthase, encoded by 766761.3.774.peg.
- 2-Oxoglutarate + L-tyrosine ⇌ 3-(4-hydroxyphenyl)pyruvate + L-glutamate in the cytosol. Tyrosine Transaminase (EC 2.6.1.1, 2.6.1.5, 2.6.1.57, 2.6.1.9), encoded by 766761.3.1589_16.peg or 766761.3.1954_21.peg or 766761.3.2001_21.peg or 766761.3.2221_20.peg or 766761.3.3603_16_21.peg or 766761.3.3603_16_21.peg or 766761.3.4036_21.peg.
- 2 3-(4-hydroxyphenyl)pyruvate + O2 → 2 4-hydroxyphenylacetate + 2 CO2 in the cytosol. 4-Hydroxyphenylpyruvate:oxygen oxidoreductase (decarboxylating), encoded by WP_000815322.1.
- 4-hydroxyphenylacetate + H+ + NADH + O2 → (3,4-dihydroxyphenyl)acetate + H2O + NAD+ in the cytosol. 4-hydroxyphenylacetate,nadh[c]:oxygen oxidoreductase (3-hydroxylating) (EC 1.14.13.3), encoded by SEEM41H_RS00280.
- NAD+ + Prephenate → 3-(4-hydroxyphenyl)pyruvate + CO2 + NADH in the cytosol. prephenate dehydrogenase (EC 1.3.1.12), encoded by 766761.3.4185_10_23.peg.
- NADP+ + Prephenate → 3-(4-hydroxyphenyl)pyruvate + CO2 + NADPH in the cytosol. PrephenateNADP+ oxidoreductase(decarboxylating) (EC 1.3.1.13), encoded by SEEM41H_RS20705.
- ATP + H+ + Protein tyrosine ⇌ Protein Tyrosine Phosphate + ADP in the cytosol. ATP:[protein]-L-tyrosine O-phosphotransferase (receptor-type), encoded by WP_001145335.1.
- S-Adenosyl-L-methionine + Tyramine → N-methyltyraminium + S-Adenosyl-L-homocysteine + H+ in the cytosol. Catechol O-Methyltransferase (EC 2.1.1.6), encoded by SEEM41H_RS11185.

Subsystem: Tyrosine metabolism